Vitamin B6 metabolism in Escherichia coli KTE158
Subsystem of AGORA2 Escherichia coli KTE158, a genome-scale metabolic model of Escherichia coli KTE158, version 2.01. It holds 15 reactions and 19 genes.

- D-Erythrose 4-phosphate + H2O + NAD+ <-> 4-Phospho-D-erythronate + 2 H+ + NADH in the cytosol. Erythrose 4-phosphate dehydrogenase (EC 1.2.1.72), encoded by 1182731.3.2188.peg.
- 4-Phospho-D-erythronate + NAD+ <-> H+ + NADH + 2-Oxo-3-hydroxy-4-phosphobutanoate in the cytosol. Erythronate 4-phosphate (4per) dehydrogenase (EC 1.1.1.290), encoded by 1182731.3.3177_3.peg.
- L-glutamate + 2-Oxo-3-hydroxy-4-phosphobutanoate <-> 2-Oxoglutarate + O-Phospho-4-hydroxy-L-threonine in the cytosol. O-Phospho-4-hydroxy-L-threonine:2-oxoglutarate aminotransferase (EC 2.6.1.52), encoded by 1182731.3.1679.peg.
- H2O + O-Phospho-4-hydroxy-L-threonine -> 4-Hydroxy-L-threonine + phosphate in the cytosol. 4-Hydroxy-L-threonine synthase (EC 4.2.3.1), encoded by A31C_RS19870 or WP_000781055.1.
- NAD+ + O-Phospho-4-hydroxy-L-threonine <-> 2-Amino-3-oxo-4-phosphonooxybutyrate + H+ + NADH in the cytosol. NAD-dependent threonine 4-phosphate dehydrogenase (EC 1.1.1.262), encoded by 1182731.3.675_6.peg.
- 2-Amino-3-oxo-4-phosphonooxybutyrate + H+ -> 3-Amino-2-oxopropyl phosphate + CO2 in the cytosol. 4-hydroxythreonine-4-phosphate dehydrogenase (EC 1.1.1.262), encoded by A31C_RS19640 or WP_000241280.1.
- 3-Amino-2-oxopropyl phosphate + 1-deoxy-D-xylulose 5-phosphate -> 2 H2O + H+ + Pyridoxine 5-phosphate + phosphate in the cytosol. pyridoxine 5-phosphate synthase (EC 2.6.99.2), encoded by 1182731.3.3404.peg.
- O2 + Pyridoxine 5-phosphate -> Hydrogen peroxide + Pyridoxal 5-phosphate in the cytosol. Pyridoxine 5-Phosphate Oxidase (EC 1.4.3.5), encoded by 1182731.3.2444.peg.
- H2O + Pyridoxal 5-phosphate -> phosphate + Pyridoxal in the cytosol. Pyridoxal 5-Phosphate Phosphatase (EC 3.1.3.74), encoded by 1182731.3.1474_16.peg.
- ATP + Pyridoxal -> ADP + H+ + Pyridoxal 5-phosphate in the cytosol. Pyridoxal Kinase (EC 2.7.1.35), encoded by 1182731.3.2442_11.peg or 1182731.3.3257_11.peg.
- NAD+ + Pyridoxine 5-phosphate -> H+ + NADH + Pyridoxal 5-phosphate in the cytosol. pyridoxine 5-phosphate oxidase (anaerboic (EC 1.4.3.5), no gene assigned.
- NAD+ + O-Phospho-4-hydroxy-L-threonine <-> 3-Amino-2-oxopropyl phosphate + CO2 + NADH in the cytosol. 4-(phosphonooxy)threonine:NAD oxidoreductase, encoded by A31C_RS19640 or WP_000241280.1.
- ATP + Pyridoxamine -> ADP + H+ + Pyridoxamine 5-phosphate in the cytosol. Pyridoxamine Kinase (EC 2.7.1.35), encoded by (WP_001302086.1 or A31C_RS11230 or A31C_RS07295) or (A31C_RS19875 or WP_000241652.1).
- H2O + O2 + Pyridoxamine 5-phosphate -> Hydrogen peroxide + Ammonium + Pyridoxal 5-phosphate in the cytosol. Pyridoxamine 5-Phosphate Oxidase (EC 1.4.3.5), encoded by A31C_RS11220.
- ATP + Pyridoxine -> ADP + H+ + Pyridoxine 5-phosphate in the cytosol. Pyridoxine Kinase (EC 2.7.1.35), encoded by (WP_001302086.1 or A31C_RS11230 or A31C_RS07295) or (A31C_RS19875 or WP_000241652.1).

Genes: A31C_RS19870, WP_000781055.1, A31C_RS19640, WP_000241280.1, 1182731.3.2188.peg, 1182731.3.1679.peg, 1182731.3.2444.peg, 1182731.3.3404.peg, 1182731.3.3177_3.peg, 1182731.3.675_6.peg, A31C_RS11220, WP_001302086.1, A31C_RS11230, A31C_RS07295, A31C_RS19875, WP_000241652.1, 1182731.3.2442_11.peg, 1182731.3.3257_11.peg, 1182731.3.1474_16.peg